Metabolism of xenobiotics by cytochrome P450 in Bacillus subtilis subsp. subtilis str. 168
Subsystem of Bacillus_subtilis_subsp._subtilis_str._168_SEED_model (yw595/SEED), a genome-scale metabolic model of Bacillus subtilis subsp. subtilis str. 168. It holds 4 reactions and 1 gene.
The model file names no subsystems; reactions are grouped by the subsystem or pathway that their identifiers have in BiGG, VMH, KEGG or MetaCyc, so a group may be only a fragment of its pathway.

1. (1S,2R)-naphthalene 1,2-oxide hydrolase (rxn04821), EC 3.3.2.9
   H2O + (1S,2R)-Naphthalene epoxide <=> 1,2-Dihydronaphthalene-1,2-diol  (cytosol)
   Genes: peg.858

2. (1R,2S)-naphthalene 1,2-oxide hydrolase (rxn04820), EC 3.3.2.9
   H2O + (1R,2S)-Naphthalene epoxide <=> 1,2-Dihydronaphthalene-1,2-diol  (cytosol)
   Genes: peg.858

3. 1-nitronaphthalene-5,6-oxide hydrolase (rxn04834), EC 3.3.2.9
   H2O + 1-Nitronaphthalene-5,6-oxide <=> 1,2-Dihydro-5-nitro-1,2-naphthalenediol  (cytosol)
   Genes: peg.858

4. benzo[a]pyrene-7,8-oxide hydrolase (rxn04885), EC 3.3.2.9
   H2O + Benzo[a]pyrene-7,8-oxide <=> Benzo[a]pyrene-7,8-diol  (cytosol)
   Genes: peg.858